A KEGG organism pathway
Organism: Cellulomonas sp. NTE-D12 (Prokaryotes > Bacteria > Actinomycetota > Cellulomonas)
Genes are placed on KEGG's reference pathway by orthology. The organism may not use every step.
Only part of this genome's gene assignments is listed here.

Reactions:
- (3S,4R)-Tetrahydrodaidzein <=> Equol (R13057). Catalysed by tetrahydrodaidzein reductase: CELD12_24600.

This pathway is Degradation of flavonoids - Cellulomonas sp. NTE-D12.
KEGG pathway celn00946
Class: Metabolism > Biosynthesis of other secondary metabolites
